MEint2297_SEED_model (joshamilton/Hamilton_acI_2017), a genome-scale metabolic model of an organism or community that the file does not name: subsystems with one or two reactions
The model file names no subsystems; reactions are grouped by the subsystem or pathway that their identifiers have in BiGG, VMH, KEGG or MetaCyc, so a group may be only a fragment of its pathway.

1. Butanoyl-CoA:(acceptor) 2,3-oxidoreductase, EC 1.3.99.2
   H+ + Crotonyl-CoA + NADH => NAD + Butyryl-CoA  (cytosol_0)
   Genes: MEint2297_CDS_2525 or MEint2297_CDS_1488
2. 6-Amino-2-oxohexanoate cyclation
   2-Oxo-6-aminocaproate => delta1-Piperideine-2-carboxylate + H+ + H2O  (cytosol_0)
   Genes: unknown gene
Subsystem: Lysine degradation

1. myo-Inositol:NAD+ 2-oxidoreductase, EC 1.1.1.18
   L-Inositol + NAD <=> H+ + 2-Inosose + NADH  (cytosol_0)
   Genes: MEint2297_CDS_2397 or MEint2297_CDS_1507
Subsystem: Streptomycin biosynthesis

1. 1-Deoxy-D-xylulose-5-phosphate pyruvate-lyase (carboxylating), EC 2.2.1.7
   Glyceraldehyde3-phosphate + H+ + Pyruvate => 1-deoxy-D-xylulose5-phosphate + CO2  (cytosol_0)
   Genes: MEint2297_CDS_1626
2. ATP:thiamin-phosphate phosphotransferase, EC 2.7.4.16
   Thiamine phosphate + ATP <=> ADP + TPP  (cytosol_0)
   Genes: MEint2297_CDS_1593
Subsystem: Thiamine metabolism

1. UTP:alpha-D-hexose-1-phosphate uridylyltransferase, EC 2.7.7.10
   D-Galactose 1-phosphate + UTP <=> UDP-galactose + PPi  (cytosol_0)
   Genes: MEint2297_CDS_1500
2. ATP:D-tagatose-6-phosphate 1-phosphotransferase, EC 2.7.1.145
   ATP + D-Tagatose 6-phosphate <=> ADP + D-Tagatose 1,6-biphosphate  (cytosol_0)
   Genes: MEint2297_CDS_1675
Subsystem: Galactose metabolism

1. GTP 7,8-8,9-dihydrolase, EC 3.5.4.16
   H2O + GTP => H+ + 7,8-Dihydroneopterin 3'-triphosphate + Formate  (cytosol_0)
   Genes: MEint2297_CDS_1772 or MEint2297_CDS_2587
Subsystem: superpathway of chorismate metabolism

1. L-Alanine racemase, EC 5.1.1.1
   L-Alanine <=> D-Alanine  (cytosol_0)
   Genes: MEint2297_CDS_2174
2. D-AlanineD-Alanine ligase (ADP-forming), EC 6.3.2.4
   ATP + 2 D-Alanine => H+ + Phosphate + Ala-Ala + ADP  (cytosol_0)
   Genes: MEint2297_CDS_1591
Subsystem: D-Alanine metabolism

1. Pantoate beta alanine ligase AMP forming, EC 6.3.2.1
   beta-Alanine + ATP + Pantoate => AMP + PAN + PPi  (cytosol_0)
   Genes: MEint2297_CDS_1768 or MEint2297_CDS_2583
2. 3-Oxopropanoate:NAD+ oxidoreductase (decarboxylating,, EC 1.2.1.18
   NAD + CoA + 3-Oxopropanoate <=> CO2 + NADH + Acetyl-CoA  (cytosol_0)
   Genes: MEint2297_CDS_2005 or MEint2297_CDS_2257
Subsystem: beta-Alanine metabolism

1. Glycerol:NAD+ oxidoreductase, EC 1.1.1.1
   NAD + Glycerol <=> H+ + NADH + D-Glyceraldehyde  (cytosol_0)
   Genes: MEint2297_CDS_2144 or MEint2297_CDS_1860 or MEint2297_CDS_1367
2. D-Glyceraldehyde:NAD+ oxidoreductase, EC 1.2.1.3
   H2O + NAD + D-Glyceraldehyde => 2 H+ + NADH + Glycerate  (cytosol_0)
   Genes: MEint2297_CDS_2212 or MEint2297_CDS_1571 or MEint2297_CDS_2213
Subsystem: Glycerolipid metabolism

1. Acetoacetate:CoA ligase (AMP-forming), EC 6.2.1.16
   H+ + ATP + Acetoacetate + CoA => AMP + PPi + Acetoacetyl-CoA  (cytosol_0)
   Genes: MEint2297_CDS_1506 or (MEint2297_CDS_1935 and unknown gene)
Subsystem: Butanoate metabolism

1. GGTT, EC 2.5.1.81
   Isopentenyldiphosphate + Geranylgeranyl diphosphate => pendp + PPi  (cytosol_0)
   Genes: MEint2297_CDS_1721
Subsystem: ophiobolin F biosynthesis

1. 2,5-Dihydro-5-oxofuran-2-acetate lyase (decyclizing), EC 5.5.1.1
   Muconolactone <=> H+ + cis,cis-Muconate  (cytosol_0)
   Genes: MEint2297_CDS_2232 or MEint2297_CDS_2242
Subsystem: catechol degradation to beta-ketoadipate

1. membrane alanyl aminopeptidase, EC 3.4.13.3
   H2O + Cys-Gly <=> L-Cysteine + Glycine  (cytosol_0)
   Genes: MEint2297_CDS_2485 or (MEint2297_CDS_2291 or MEint2297_CDS_2315)
Subsystem: Glutathione metabolism

1. D-Fructose 6-phosphate:D-glyceraldehyde-3-phosphate glycolaldehyde, EC 2.2.1.1
   Glyceraldehyde3-phosphate + D-fructose-6-phosphate <=> D-Erythrose4-phosphate + D-Xylulose5-phosphate  (cytosol_0)
   Genes: MEint2297_CDS_2099
2. Sedoheptulose 1,7-bisphosphate D-glyceraldehyde-3-phosphate-lyase, EC 4.1.2.13
   Sedoheptulose 1,7-bisphosphate <=> D-Erythrose4-phosphate + Glycerone-phosphate  (cytosol_0)
   Genes: MEint2297_CDS_1546
Subsystem: Carbon fixation in photosynthetic organisms

1. ATP synthase (four protons for one ATP), EC 3.6.3.14
   4 H+ [extracellular_0] + Phosphate [cytosol_0] + ADP [cytosol_0] <=> ATP [cytosol_0] + 3 H+ [cytosol_0] + H2O [cytosol_0]
   Genes: unknown genes and MEint2297_CDS_1920 and unknown genes and MEint2297_CDS_1919
Subsystem: ATP biosynthesis

1. ATP:Sedoheptulose 7-phosphate 1-phosphotransferase, EC 2.7.1.11
   Sedoheptulose7-phosphate + ATP <=> ADP + Sedoheptulose 1,7-bisphosphate  (cytosol_0)
   Genes: MEint2297_CDS_1675
Subsystem: sedoheptulose bisphosphate bypass

1. fatty-acid--CoA ligase (octadecanoate), EC 6.2.1.3
   ocdca + H+ + ATP + CoA => AMP + PPi + strcoa  (cytosol_0)
   Genes: MEint2297_CDS_1935
2. fatty-acid--CoA ligase (tetradecanoate), EC 6.2.1.3
   H+ + ATP + Myristic acid + CoA => Myristoyl-CoA + AMP + PPi  (cytosol_0)
   Genes: MEint2297_CDS_1935
Subsystem: long-chain fatty acid activation

1. (S)-3-Hydroxybutanoyl-CoA hydro-lyase, EC 4.2.1.17
   (S)-3-Hydroxybutyryl-CoA <=> Crotonyl-CoA + H2O  (cytosol_0)
   Genes: MEint2297_CDS_1944
2. Acetyl-CoA:acetyl-CoA C-acetyltransferase, EC 2.3.1.16
   2 Acetyl-CoA <=> CoA + Acetoacetyl-CoA  (cytosol_0)
   Genes: MEint2297_CDS_1628
Subsystem: Fatty Acid Degradation

1. NADH dehydrogenase (ubiquinone-8 ), EC 1.6.5.3
   H+ + Ubiquinone-8 + NADH => Ubiquinol-8 + NAD  (cytosol_0)
   Genes: MEint2297_CDS_2161
2. succinate dehydrogenase (irreversible), EC 1.3.99.1
   Succinate + Ubiquinone-8 <=> Ubiquinol-8 + Fumarate  (cytosol_0)
   Genes: (MEint2297_CDS_2747 and (MEint2297_CDS_2746 or MEint2297_CDS_2745)) or (MEint2297_CDS_2746 or MEint2297_CDS_2745)
Subsystem: aerobic respiration I (cytochrome c)

1. 3 Hydroxybutanoate NAD oxidoreductase, EC 1.1.1.30
   NAD + (R)-3-Hydroxybutanoate <=> H+ + NADH + Acetoacetate  (cytosol_0)
   Genes: MEint2297_CDS_2385
Subsystem: Synthesis and degradation of ketone bodies

1. Carbonic acid hydro-lyase, EC 4.2.1.1
   H+ + H2CO3 <=> H2O + CO2  (cytosol_0)
   Genes: MEint2297_CDS_2163
2. carbamate hydro-lyase, EC 4.2.1.104
   2 H+ + Carbamate <=> NH3 + CO2  (cytosol_0)
   Genes: unknown gene
Subsystem: Nitrogen metabolism

1. dihydoorotic acid dehydrogenase (quinone8), EC 1.3.3.1
   Ubiquinone-8 + S-Dihydroorotate => Ubiquinol-8 + Orotate  (cytosol_0)
   Genes: MEint2297_CDS_1387 and MEint2297_CDS_1386
Subsystem: superpathway of histidine, purine, and pyrimidine biosynthesis

1. alpha-D-Glucoside glucohydrolase, EC 3.2.1.20
   Maltose + H2O => 2 D-Glucose  (cytosol_0)
   Genes: (MEint2297_CDS_2491 or MEint2297_CDS_1883) or (MEint2297_CDS_2511 or MEint2297_CDS_2441)
Subsystem: Starch and sucrose metabolism

1. L-Phenylalanine:2-oxoglutarate aminotransferase, EC 2.6.1.58
   L-Phenylalanine + 2-Oxoglutarate <=> Phenylpyruvate + L-Glutamate  (cytosol_0)
   Genes: MEint2297_CDS_1840 and unknown gene
Subsystem: Phenylalanine metabolism

1. 3-Hydroxy-L-kynurenine hydrolase, EC 3.7.1.3
   H2O + 3-Hydroxy-L-kynurenine => H+ + 3-Hydroxyanthranilate + L-Alanine  (cytosol_0)
   Genes: MEint2297_CDS_2421
2. L-tryptophan:oxygen 2,3-oxidoreductase (decyclizing), EC 1.13.11.11
   L-Tryptophan + O2 => N-Formylkynurenine  (cytosol_0)
   Genes: MEint2297_CDS_2420
Subsystem: Tryptophan metabolism

1. UDP-N-acetylglucosamine:undecaprenylphosphate N-acetylglucosamine -1-phosphate transferase, EC 2.7.8.33
   UDP-N-acetylglucosamine + Undecaprenylphosphate <=> UMP + Undecaprenyl diphospho N-acetyl-glucosamine  (cytosol_0)
   Genes: MEint2297_CDS_2112
Subsystem: enterobacterial common antigen biosynthesis

1. Succinate:(acceptor) oxidoreductase, EC 1.3.99.1
   FADH2 + Fumarate => Succinate + FAD  (cytosol_0)
   Genes: MEint2297_CDS_2747 and unknown gene and (MEint2297_CDS_2746 or MEint2297_CDS_2745)
Subsystem: Carbon fixation pathways in prokaryotes

1. L-2-amino-3-oxobutanoate decarboxylation (spontaneous)
   L-2-Amino-acetoacetate + H+ => Aminoacetone + CO2  (cytosol_0)
   Genes: unknown gene
Subsystem: aminopropanol phosphate biosynthesis II

1. 2-Aminoadipate 6-semialdehyde, EC 1.4.1.18
   2-Aminoadipate 6-semialdehyde => delta1-Piperideine-6-L-carboxylate + H+ + H2O  (cytosol_0)
   Genes: unknown gene
Subsystem: Tropane, piperidine and pyridine alkaloid biosynthesis